Isoquinoline alkaloid biosynthesis in Streptococcus gallolyticus (strain ATCC BAA-2069)
Subsystem of Path2Models BMID000000141209, a genome-scale metabolic model of Streptococcus gallolyticus (strain ATCC BAA-2069). It holds 2 reactions and 2 genes.
The model assigns no subsystems; reactions are grouped by the KEGG pathway of their KEGG reaction, so a group may be only a fragment of its pathway. Arrows are two-way because the pipeline did not curate directions.

1. L-tyrosine:2-oxoglutarate aminotransferase, EC 2.6.1.1, 2.6.1.5, 2.6.1.57, 2.6.1.9
   2-oxoglutarate + L-tyrosine zwitterion <-> 3-(4-hydroxyphenyl)pyruvate + L-glutamate  (intracellular)
   Genes: SGGBAA2069_c08220 or SGGBAA2069_c14960
   KEGG R00734

2. L-Tyrosine:oxygen oxidoreductase (deaminating), EC 1.4.3.2
   H(+) + H2O + dioxygen + L-tyrosine zwitterion <-> H(+) + NH4(+) + 3-(4-hydroxyphenyl)pyruvate + hydrogen peroxide  (intracellular)
   Genes: SGGBAA2069_c08220 or SGGBAA2069_c14960
   KEGG R00729

Genes: SGGBAA2069_c08220, SGGBAA2069_c14960